Fluorobenzoate degradation in Escherichia coli E101
Subsystem of AGORA2 Escherichia coli E101, a genome-scale metabolic model of Escherichia coli E101, version 2.01. It holds 3 reactions and 1 gene.

reaction | equation | compartment | EC | gene rule | PMID
3FCHDCOR: 3-fluorocyclohexadiene-cis,cis-1,2-diol-1-carboxylate:NAD+oxidoreductase (decarboxylating) | 3-Fluorocyclohexadiene-cis,cis-1,2-diol-1-carboxylate + NAD+ → 3-Fluorocatechol + CO2 + NADH | cytosol | - | WP_000347651.1 | -
4FCHDCOR: 4-fluorocyclohexadiene-cis,cis-1,2-diol-1-carboxylate:NAD+oxidoreductase (decarboxylating) | 4-Fluorocyclohexadiene-cis,cis-1,2-diol-1-carboxylate + NAD+ ⇌ 4-Fluorocatechol + CO2 + NADH | cytosol | - | WP_000347651.1 | -
5FCHDCOR: 5-Fluorocyclohexadiene-cis,cis-1,2-diol-1-carboxylate:NAD+oxidoreductase (decarboxylating) | 5-Fluorocyclohexadiene-cis,cis-1,2-diol-1-carboxylate + NAD+ ⇌ 4-Fluorocatechol + CO2 + NADH | cytosol | - | WP_000347651.1 | -